Thiamine metabolism in Escherichia coli DEC4A
Subsystem of AGORA2 Escherichia coli DEC4A, a genome-scale metabolic model of Escherichia coli DEC4A, version 2.01. It holds 15 reactions and 22 genes.

1. 4-amino-5-hydroxymethyl-2-methylpyrimidine synthetase
   5-amino-1-(5-phospho-D-ribosyl)imidazole + H2O => 4-Amino-5-hydroxymethyl-2-methylpyrimidine + glycolaldehyde + 0.5 O2 + phosphate  (cytosol)
   Genes: BD60_RS03040

2. hydroxymethylpyrimidine kinase (ATP), EC 2.7.1.49
   4-Amino-5-hydroxymethyl-2-methylpyrimidine + ATP => 4-Amino-2-methyl-5-phosphomethylpyrimidine + ADP + H+  (cytosol)
   Genes: BD60_RS12355

3. phosphomethylpyrimidine kinase, EC 2.7.4.7
   4-Amino-2-methyl-5-phosphomethylpyrimidine + ATP => 2-Methyl-4-amino-5-hydroxymethylpyrimidine diphosphate + ADP  (cytosol)
   Genes: 868149.3.2694_18.peg

4. thiamine-phosphate diphosphorylase, EC 2.5.1.3
   2-Methyl-4-amino-5-hydroxymethylpyrimidine diphosphate + 4-Methyl-5-(2-phosphoethyl)-thiazole + H+ => Diphosphate + Thiamin monophosphate  (cytosol)
   Genes: BD60_RS03045

5. Thiamin Phosphatase, EC 3.1.3.1, 3.1.3.100, 3.1.3.2
   H2O + Thiamin monophosphate => phosphate + Thiamin  (cytosol)
   Genes: WP_001302045.1

6. thiamine kinase, EC 2.7.1.89
   ATP + Thiamin => ADP + H+ + Thiamin monophosphate  (cytosol)
   Genes: WP_001116570.1 or BD60_RS18470

7. thiamine-phosphate kinase, EC 2.7.4.16
   ATP + Thiamin monophosphate => ADP + Thiamine diphosphate  (cytosol)
   Genes: WP_000742111.1 or BD60_RS22935

8. Thiamine-phosphate diphosphorylase
   2-Methyl-4-amino-5-hydroxymethylpyrimidine diphosphate + 4-Methyl-5-[2-(phosphonooxy)ethyl]-1,3-thiazole-2-carboxylate + 2 H+ <=> CO2 + Diphosphate + Thiamin monophosphate  (cytosol)
   Genes: 868149.3.4445_5.peg

9. thiaminase, EC 3.5.99.2
   H2O + Thiamin => 4-Amino-5-hydroxymethyl-2-methylpyrimidine + 4-Methyl-5-(2-hydroxyethyl)-thiazole + H+  (cytosol)
   Genes: WP_001237072.1 or BD60_RS21570

10. hydroxyethylthiazole kinase, EC 2.7.1.50
   4-Methyl-5-(2-hydroxyethyl)-thiazole + ATP => 4-Methyl-5-(2-phosphoethyl)-thiazole + ADP + H+  (cytosol)
   Genes: BD60_RS12350 or WP_001195634.1

11. 4-amino-2-methyl-5-phosphomethylpyrimidine synthetase
   5-amino-1-(5-phospho-D-ribosyl)imidazole + H2O + NAD+ => 4-Amino-2-methyl-5-phosphomethylpyrimidine + 2 Formate + 3 H+ + NADH  (cytosol)

12. 4-amino-2-methyl-5-phosphomethylpyrimidine synthetase
   5-amino-1-(5-phospho-D-ribosyl)imidazole + S-Adenosyl-L-methionine => 4-Amino-2-methyl-5-phosphomethylpyrimidine + carbon monoxide + 5-Deoxyadenosine + Formate + 2 H+ + L-methionine  (cytosol)
   Genes: 868149.3.4446_16.peg

13. tRNA uracil 4-sulfurtransferase
   Adenylyl-[ThiS protein] + S-sulfanylcysteine-[IscS protein] + NADPH <=> AMP + HS-[IscS protein] + NADP+ + Thiocarboxy-[ThiS protein]  (cytosol)
   Genes: 868149.3.303_15.peg

14. Thiazole synthase
   1-deoxy-D-xylulose 5-phosphate + Iminoglycine + Thiocarboxy-[ThiS protein] <=> 2-[(2R,5Z)-2-Carboxy-4-methylthiazol-5(2H)-ylidene]ethyl phosphate + 2 H2O + H+ + [ThiS protein]  (cytosol)
   Genes: 868149.3.4442.peg

15. thiazole phosphate synthesis
   ATP + L-cysteine + 1-deoxy-D-xylulose 5-phosphate + L-tyrosine => 4-Hydroxy-benzyl alcohol + 4-Methyl-5-(2-phosphoethyl)-thiazole + L-alanine + AMP + CO2 + H2O + H+ + Diphosphate  (cytosol)
   Genes: BD60_RS03060 and (WP_001166238.1 or BD60_RS03055) and unknown gene and BD60_RS03050 and WP_000144581.1 and unknown gene

Genes: BD60_RS03040, 868149.3.4446_16.peg, 868149.3.4442.peg, BD60_RS12350, WP_001195634.1, BD60_RS12355, 868149.3.2694_18.peg, 868149.3.303_15.peg, WP_001302045.1, BD60_RS03060, WP_001166238.1, BD60_RS03055, BD60_RS03050, WP_000144581.1, WP_001116570.1, BD60_RS18470, WP_001237072.1, BD60_RS21570, WP_000742111.1, BD60_RS22935, BD60_RS03045, 868149.3.4445_5.peg